# Nucleotide metabolism - Halichoeres trimaculatus (threespot wrasse)
KEGG pathway htc01232
Organism: Halichoeres trimaculatus (threespot wrasse) (Eukaryotes > Animals > Fishes > other Teleostei)
Projected from a reference pathway through KEGG orthologs, so not all of it need apply to this organism.
Only part of this genome's gene assignments is listed here.
Class: Pathway map

## Adenine ribonucleotide degradation, AMP => Urate (module M00958, complete in this genome)
Step 1: AMP => IMP. AMP + H2O <=> IMP + Ammonia (R00181, EC 3.5.4.6). Catalysed by AMP deaminase: ampd3a (141788205), ampd2a (141789987), ampd3b (141796410), ampd1 (141799335), ampd2b (141800057).
Step 2: IMP => Inosine. IMP + H2O <=> Inosine + Orthophosphate (R01126, EC 3.1.3.5). Catalysed by 5'-nucleotidase: nt5m (141785195), nt5c2a (141795004), 141796754, 141801802, nt5c1aa (141802988), nt5c2b (141805247), nt5c2l1 (141805359), 141806043; 5'-nucleotidase: nt5e (141801875).
Step 3: From the substrate of step 1: AMP => Adenosine. AMP + H2O <=> Adenosine + Orthophosphate (R00183, EC 3.1.3.5). Catalysed by 5'-nucleotidase: nt5m, nt5c2a, 141796754, 141801802, nt5c1aa, nt5c2b, nt5c2l1, 141806043; 5'-nucleotidase: nt5e.
Step 4: Adenosine => Inosine. Adenosine + H2O <=> Inosine + Ammonia (R01560, EC 3.5.4.4). Catalysed by adenosine deaminase: ada (141799953).
Step 5: Inosine <=> Hypoxanthine. Inosine + Orthophosphate <=> Hypoxanthine + alpha-D-Ribose 1-phosphate (R01863, EC 2.4.2.1). Catalysed by purine-nucleoside phosphorylase: pnp4a (141794826), pnp6 (141796445), pnp4b (141800438), pnp5b (141804340), pnp5a (141811167).
Step 6: Hypoxanthine => Xanthine. Hypoxanthine + NAD+ + H2O <=> Xanthine + NADH + H+ (R01768, EC 1.17.1.4). Catalysed by xanthine dehydrogenase/oxidase: xdh (141786064). Alternatively: Hypoxanthine + Oxygen + H2O <=> Xanthine + Hydrogen peroxide (R01769, EC 1.17.3.2). Catalysed by xanthine dehydrogenase/oxidase: xdh.
Step 7: Xanthine => Urate. Xanthine + NAD+ + H2O <=> Urate + NADH + H+ (R02103, EC 1.17.1.4). Catalysed by xanthine dehydrogenase/oxidase: xdh. Alternatively: Xanthine + H2O + Oxygen <=> Urate + Hydrogen peroxide (R02107, EC 1.17.3.2). Catalysed by xanthine dehydrogenase/oxidase: xdh.

## Adenine ribonucleotide biosynthesis, IMP => ADP,ATP (module M00049, complete in this genome)
Step 1: IMP => N6-(1,2-Dicarboxyethyl)-AMP. GTP + IMP + L-Aspartate <=> GDP + Orthophosphate + N6-(1,2-Dicarboxyethyl)-AMP (R01135, EC 6.3.4.4). Catalysed by adenylosuccinate synthase: adss2l (141792130), adss2 (141795342), adss1 (141806549).
Step 2: N6-(1,2-Dicarboxyethyl)-AMP => AMP. N6-(1,2-Dicarboxyethyl)-AMP <=> Fumarate + AMP (R01083, EC 4.3.2.2). Catalysed by adenylosuccinate lyase: adsl (141809289).
Step 3: AMP <=> ADP. ATP + AMP <=> 2 ADP (R00127, EC 2.7.4.3). Catalysed by adenylate kinase: ak6 (141790978). Alternatively: Nucleoside triphosphate + AMP <=> NDP + ADP (R00333, EC 2.7.4.10). Catalysed by nucleoside-triphosphate--adenylate kinase: ak3 (141805649).
Step 4: ADP <=> ATP. ATP + NDP <=> ADP + Nucleoside triphosphate (R00331, EC 2.7.4.6). Catalysed by nucleoside-diphosphate kinase: nme2a (141785041), nme7 (141788727), nme6 (141802099), nme4 (141809369), 141809679, nme3 (141810226).

## Pyrimidine ribonucleotide biosynthesis, UMP => UDP/UTP,CDP/CTP (module M00052, complete in this genome)
Step 1: UMP <=> UDP. ATP + UMP <=> ADP + UDP (R00158, EC 2.7.4.14). Catalysed by UMP-CMP kinase: cmpk1 (141803965).
Step 2: UDP <=> UTP. ATP + UDP <=> ADP + UTP (R00156, EC 2.7.4.6). Catalysed by nucleoside-diphosphate kinase: nme2a, nme7, nme6, nme4, 141809679, nme3.
Step 3: UTP => CTP. ATP + UTP + Ammonia <=> ADP + Orthophosphate + CTP (R00571, EC 6.3.4.2). Catalysed by CTP synthase: 141801212. Alternatively: ATP + UTP + L-Glutamine + H2O <=> ADP + Orthophosphate + CTP + L-Glutamate (R00573, EC 6.3.4.2). Catalysed by CTP synthase: 141801212.
Step 4: CTP <=> CDP. ATP + CDP <=> ADP + CTP (R00570, EC 2.7.4.6). Catalysed by nucleoside-diphosphate kinase: nme2a, nme7, nme6, nme4, 141809679, nme3.

## Pyrimidine deoxyribonucleotide biosynthesis, UDP => dTTP (module M00938, complete in this genome)
Step 1: UDP <=> dUDP. Reaction R02018.
Step 2: dUDP <=> dUTP. ATP + dUDP <=> ADP + dUTP (R02331, EC 2.7.4.6). Catalysed by nucleoside-diphosphate kinase: nme2a, nme7, nme6, nme4, 141809679, nme3.
Step 3: dUTP => dUMP. dUTP + H2O <=> dUMP + Diphosphate (R02100, EC 3.6.1.23). Catalysed by dUTP diphosphatase: dut (141787529).
Step 4: dUMP => dTMP. Reaction R02101 or R06613.
Step 5: dTMP => dTDP. ATP + dTMP <=> ADP + dTDP (R02094, EC 2.7.4.9). Catalysed by dTMP kinase: dtymk (141789283).
Step 6: dTDP <=> dTTP. ATP + dTDP <=> ADP + dTTP (R02093, EC 2.7.4.6). Catalysed by nucleoside-diphosphate kinase: nme2a, nme7, nme6, nme4, 141809679, nme3.

## Guanine ribonucleotide degradation, GMP => Urate (module M00959, complete in this genome)
Step 1: GMP => Guanosine. GMP + H2O <=> Guanosine + Orthophosphate (R01227, EC 3.1.3.5). Catalysed by 5'-nucleotidase: nt5m, nt5c2a, 141796754, 141801802, nt5c1aa, nt5c2b, nt5c2l1, 141806043; 5'-nucleotidase: nt5e.
Step 2: Guanosine <=> Guanine. Guanosine + Orthophosphate <=> Guanine + alpha-D-Ribose 1-phosphate (R02147, EC 2.4.2.1). Catalysed by purine-nucleoside phosphorylase: pnp4a, pnp6, pnp4b, pnp5b, pnp5a.
Step 3: Guanine => Xanthine. Guanine + H2O <=> Xanthine + Ammonia (R01676, EC 3.5.4.3). Catalysed by guanine deaminase: gda (141790730).
Step 4: Xanthine => Urate. Reaction R02103 (xdh), as in step 7 of module M00958. Alternatively: Reaction R02107 (xdh), as in step 7 of module M00958.

## Guanine ribonucleotide biosynthesis, IMP => GDP,GTP (module M00050, partly present)
Step 1: IMP => Xanthosine 5'-phosphate. Reaction R01130.
Step 2: Xanthosine 5'-phosphate => GMP. ATP + Xanthosine 5'-phosphate + Ammonia <=> AMP + Diphosphate + GMP (R01230, EC 6.3.5.2). Catalysed by GMP synthase (glutamine-hydrolysing): gmps (141798194). Alternatively: ATP + Xanthosine 5'-phosphate + L-Glutamine + H2O <=> AMP + Diphosphate + GMP + L-Glutamate (R01231, EC 6.3.5.2). Catalysed by GMP synthase (glutamine-hydrolysing): gmps.
Step 3: GMP <=> GDP. ATP + GMP <=> ADP + GDP (R00332, EC 2.7.4.8). Catalysed by guanylate kinase: guk1b (141789368), guk1a (141804779).
Step 4: GDP <=> GTP. ATP + GDP <=> ADP + GTP (R00330, EC 2.7.4.6). Catalysed by nucleoside-diphosphate kinase: nme2a, nme7, nme6, nme4, 141809679, nme3.

## Deoxyribonucleotide biosynthesis, ADP/GDP/CDP/UDP => dATP/dGTP/dCTP/dUTP (module M00053, partly present)
Step 1: ADP => dADP. Reaction R02017.
Step 2: dADP <=> dATP. ATP + dADP <=> ADP + dATP (R01137, EC 2.7.4.6). Catalysed by nucleoside-diphosphate kinase: nme2a, nme7, nme6, nme4, 141809679, nme3.
Step 3: New starting compound: GDP => dGDP. Reaction R02019.
Step 4: dGDP <=> dGTP. ATP + dGDP <=> ADP + dGTP (R01857, EC 2.7.4.6). Catalysed by nucleoside-diphosphate kinase: nme2a, nme7, nme6, nme4, 141809679, nme3.
Step 5: New starting compound: CDP => dCDP. Reaction R02024.
Step 6: dCDP <=> dCTP. ATP + dCDP <=> ADP + dCTP (R02326, EC 2.7.4.6). Catalysed by nucleoside-diphosphate kinase: nme2a, nme7, nme6, nme4, 141809679, nme3.
Step 7: New starting compound: UDP <=> dUDP. Reaction R02018.
Step 8: dUDP <=> dUTP. Reaction R02331 (nme2a, nme7, nme6, nme4, 141809679, nme3), as in step 2 of module M00938.

## Further reactions
ADP => AMP. ADP + H2O <=> AMP + Orthophosphate (R00122, EC 3.6.1.5). Catalysed by apyrase: entpd1 (141785281), entpd3 (141800243).
Adenine <=> AMP. AMP + Diphosphate <=> Adenine + 5-Phospho-alpha-D-ribose 1-diphosphate (R00190, EC 2.4.2.7). Catalysed by adenine phosphoribosyltransferase: aprt (141795436).
Hypoxanthine => IMP. IMP + Diphosphate <=> Hypoxanthine + 5-Phospho-alpha-D-ribose 1-diphosphate (R01132, EC 2.4.2.8). Catalysed by hypoxanthine phosphoribosyltransferase: hprt1 (141793059), hprt1l (141797081).
GDP => GMP. GDP + H2O <=> GMP + Orthophosphate (R00328, EC 3.6.1.5, 3.6.1.6). Catalysed by apyrase: entpd1, entpd3; ectonucleoside triphosphate diphosphohydrolase 5/6: entpd6 (141795618), entpd5b (141801850), entpd5a (141806386); soluble calcium-activated nucleotidase 1: cant1b (141799885), cant1a (141809625); ectonucleoside triphosphate diphosphohydrolase 4: entpd4 (141791032).
GMP => IMP. IMP + Ammonia + NADP+ <=> GMP + NADPH + H+ (R01134, EC 1.7.1.7). Catalysed by GMP reductase: gmpr (141803070), 141811025.
Deoxyguanosine => dGMP. ATP + Deoxyguanosine <=> ADP + dGMP (R01967, EC 2.7.1.113). Catalysed by deoxycitidine/deoxyadenosine/deoxyguanosine kinase: 141791811, dck (141805468); deoxyguanosine kinase: dguok (141790446).
dGMP => Deoxyguanosine. dGMP + H2O <=> Deoxyguanosine + Orthophosphate (R01968, EC 3.1.3.5, 3.1.3.89). Catalysed by 5'-nucleotidase: nt5m, nt5c2a, 141796754, 141801802, nt5c1aa, nt5c2b, nt5c2l1, 141806043; 5'-deoxynucleotidase: hddc2 (141801772); 5'-nucleotidase: nt5e.
Deoxyguanosine <=> Guanine. Deoxyguanosine + Orthophosphate <=> Guanine + 2-Deoxy-D-ribose 1-phosphate (R01969, EC 2.4.2.1). Catalysed by purine-nucleoside phosphorylase: pnp4a, pnp6, pnp4b, pnp5b, pnp5a.
Guanine => GMP. GMP + Diphosphate <=> Guanine + 5-Phospho-alpha-D-ribose 1-diphosphate (R01229, EC 2.4.2.8). Catalysed by hypoxanthine phosphoribosyltransferase: hprt1, hprt1l.
dGMP <=> dGDP. ATP + dGMP <=> ADP + dGDP (R02090, EC 2.7.4.8). Catalysed by guanylate kinase: guk1b, guk1a.
CDP => CMP. CDP + H2O <=> CMP + Orthophosphate (R00514, EC 3.6.1.5). Catalysed by apyrase: entpd1, entpd3.
UMP => Uridine. UMP + H2O <=> Uridine + Orthophosphate (R00963, EC 3.1.3.5). Catalysed by 5'-nucleotidase: nt5m, nt5c2a, 141796754, 141801802, nt5c1aa, nt5c2b, nt5c2l1, 141806043; 5'-nucleotidase: nt5e.
Uridine => UMP. ATP + Uridine <=> ADP + UMP (R00964, EC 2.7.1.48). Catalysed by uridine kinase: uck2a (141789133), uckl1b (141799127), uckl1a (141799658), 141802381, uck2b (141804354), uck1 (141805878).
Uridine => UMP. GTP + Uridine <=> GDP + UMP (R00968, EC 2.7.1.48). Catalysed by uridine kinase: uck2a, uckl1b, uckl1a, 141802381, uck2b, uck1.
Uridine <=> Uracil. Uridine + Orthophosphate <=> Uracil + alpha-D-Ribose 1-phosphate (R01876, EC 2.4.2.3). Catalysed by uridine phosphorylase: upp1 (141801274), upp2 (141807971).
CMP => Cytidine. CMP + H2O <=> Cytidine + Orthophosphate (R00511, EC 3.1.3.5). Catalysed by 5'-nucleotidase: nt5m, nt5c2a, 141796754, 141801802, nt5c1aa, nt5c2b, nt5c2l1, 141806043; 5'-nucleotidase: nt5e.
Cytidine => CMP. ATP + Cytidine <=> ADP + CMP (R00513, EC 2.7.1.48). Catalysed by uridine kinase: uck2a, uckl1b, uckl1a, 141802381, uck2b, uck1.
CMP <=> CDP. ATP + CMP <=> ADP + CDP (R00512, EC 2.7.4.14). Catalysed by UMP-CMP kinase: cmpk1.
Cytidine => CMP. GTP + Cytidine <=> GDP + CMP (R00517, EC 2.7.1.48). Catalysed by uridine kinase: uck2a, uckl1b, uckl1a, 141802381, uck2b, uck1.
Cytidine => Uridine. Cytidine + H2O <=> Uridine + Ammonia (R01878, EC 3.5.4.5). Catalysed by cytidine deaminase: 141784202, cdab (141795474).
dCTP => dCMP. dCTP + H2O <=> dCMP + Diphosphate (R01668, EC 3.6.1.12). Catalysed by dCTP diphosphatase: dctpp1 (141808712).
dCMP => dUMP. dCMP + H2O <=> dUMP + Ammonia (R01663, EC 3.5.4.12). Catalysed by dCMP deaminase: dctd (141800993).
dUMP => dUDP. ATP + dUMP <=> ADP + dUDP (R02098, EC 2.7.4.9). Catalysed by dTMP kinase: dtymk.
dUMP => Deoxyuridine. dUMP + H2O <=> Deoxyuridine + Orthophosphate (R02102, EC 3.1.3.5, 3.1.3.89). Catalysed by 5'-nucleotidase: nt5m, nt5c2a, 141796754, 141801802, nt5c1aa, nt5c2b, nt5c2l1, 141806043; 5'-deoxynucleotidase: hddc2; 5'-nucleotidase: nt5e.
Deoxyuridine => dUMP. ATP + Deoxyuridine <=> ADP + dUMP (R02099, EC 2.7.1.21). Catalysed by thymidine kinase: tk2 (141794988), tk1 (141804613).
dCMP => Deoxycytidine. dCMP + H2O <=> Deoxycytidine + Orthophosphate (R01664, EC 3.1.3.5, 3.1.3.89). Catalysed by 5'-nucleotidase: nt5m, nt5c2a, 141796754, 141801802, nt5c1aa, nt5c2b, nt5c2l1, 141806043; 5'-deoxynucleotidase: hddc2; 5'-nucleotidase: nt5e.
Deoxycytidine => dCMP. ATP + Deoxycytidine <=> ADP + dCMP (R01666, EC 2.7.1.74). Catalysed by deoxycitidine/deoxyadenosine/deoxyguanosine kinase: 141791811, dck.
dCMP <=> dCDP. ATP + dCMP <=> ADP + dCDP (R01665, EC 2.7.4.14). Catalysed by UMP-CMP kinase: cmpk1.
Deoxycytidine => Deoxyuridine. Deoxycytidine + H2O <=> Deoxyuridine + Ammonia (R02485, EC 3.5.4.5). Catalysed by cytidine deaminase: 141784202, cdab.
dTMP => Thymidine. dTMP + H2O <=> Thymidine + Orthophosphate (R01569, EC 3.1.3.5, 3.1.3.89). Catalysed by 5'-nucleotidase: nt5m, nt5c2a, 141796754, 141801802, nt5c1aa, nt5c2b, nt5c2l1, 141806043; 5'-deoxynucleotidase: hddc2; 5'-nucleotidase: nt5e.
Thymidine => dTMP. ATP + Thymidine <=> ADP + dTMP (R01567, EC 2.7.1.21). Catalysed by thymidine kinase: tk2, tk1.
Thymidine <=> Thymine. Thymidine + Orthophosphate <=> Thymine + 2-Deoxy-D-ribose 1-phosphate (R01570, EC 2.4.2.4). Catalysed by thymidine phosphorylase: tymp (141810805).
dTDP => dTMP. dTDP + H2O <=> dTMP + Orthophosphate (R02092, EC 3.6.1.5). Catalysed by apyrase: entpd1, entpd3.
dTTP => dTDP. dTTP + H2O <=> dTDP + Orthophosphate (R02095, EC 3.6.1.5). Catalysed by apyrase: entpd1, entpd3.
dTTP => dTMP. dTTP + H2O <=> dTMP + Diphosphate (R11323, EC 3.6.1.9, 3.6.1.-). Catalysed by ectonucleotide pyrophosphatase/phosphodiesterase family member 1/3: enpp1 (141802250), 141802688; putative bifunctional nucleoside triphosphate pyrophosphatase / methyltransferase: asmtl (141808824).
Adenosine <=> AMP. ATP + Adenosine <=> ADP + AMP (R00185, EC 2.7.1.20). Catalysed by adenosine kinase: adkb (141784953), 141794960.
Adenosine <=> Adenine. Adenosine + Orthophosphate <=> Adenine + alpha-D-Ribose 1-phosphate (R01561, EC 2.4.2.1). Catalysed by purine-nucleoside phosphorylase: pnp4a, pnp6, pnp4b, pnp5b, pnp5a.
Xanthine => Xanthosine 5'-phosphate. Xanthosine 5'-phosphate + Diphosphate <=> Xanthine + 5-Phospho-alpha-D-ribose 1-diphosphate (R02142, EC 2.4.2.8). Catalysed by hypoxanthine phosphoribosyltransferase: hprt1, hprt1l.
Xanthosine 5'-phosphate => Xanthosine. Xanthosine 5'-phosphate + H2O <=> Xanthosine + Orthophosphate (R02719, EC 3.1.3.5). Catalysed by 5'-nucleotidase: nt5m, nt5c2a, 141796754, 141801802, nt5c1aa, nt5c2b, nt5c2l1, 141806043; 5'-nucleotidase: nt5e.
Xanthosine <=> Xanthine. Xanthosine + Orthophosphate <=> Xanthine + alpha-D-Ribose 1-phosphate (R02297, EC 2.4.2.1). Catalysed by purine-nucleoside phosphorylase: pnp4a, pnp6, pnp4b, pnp5b, pnp5a.
ATP => ADP. ATP + H2O <=> ADP + Orthophosphate (R00086, EC 3.6.1.15, 3.6.1.5). Catalysed by apyrase: entpd1, entpd3; nucleoside-triphosphatase: ntpcr (141795157).
ATP => AMP. ATP + H2O <=> AMP + Diphosphate (R00087, EC 3.6.1.9). Catalysed by ectonucleotide pyrophosphatase/phosphodiesterase family member 1/3: enpp1, 141802688.
GTP => GDP. GTP + H2O <=> GDP + Orthophosphate (R00335, EC 3.6.1.5). Catalysed by apyrase: entpd1, entpd3.
GTP => GMP. GTP + H2O <=> GMP + Diphosphate (R00426, EC 3.6.1.9). Catalysed by ectonucleotide pyrophosphatase/phosphodiesterase family member 1/3: enpp1, 141802688.
UTP => UDP. UTP + H2O <=> UDP + Orthophosphate (R00159, EC 3.6.1.5). Catalysed by apyrase: entpd1, entpd3.
UTP => UMP. UTP + H2O <=> UMP + Diphosphate (R00662, EC 3.6.1.9, 3.6.1.-). Catalysed by ectonucleotide pyrophosphatase/phosphodiesterase family member 1/3: enpp1, 141802688; putative bifunctional nucleoside triphosphate pyrophosphatase / methyltransferase: asmtl.
CTP => CMP. CTP + H2O <=> CMP + Diphosphate (R00515, EC 3.6.1.9, 3.6.1.-). Catalysed by ectonucleotide pyrophosphatase/phosphodiesterase family member 1/3: enpp1, 141802688; putative bifunctional nucleoside triphosphate pyrophosphatase / methyltransferase: asmtl.
CTP => CDP. CTP + H2O <=> CDP + Orthophosphate (R00569, EC 3.6.1.5). Catalysed by apyrase: entpd1, entpd3.
XTP => Xanthosine 5'-phosphate. XTP + H2O <=> Xanthosine 5'-phosphate + Diphosphate (R02720, EC 3.6.1.66). Catalysed by XTP/dITP diphosphohydrolase: itpa (141789159).
dIDP <=> dITP. ATP + dIDP <=> ADP + dITP (R03530, EC 2.7.4.6). Catalysed by nucleoside-diphosphate kinase: nme2a, nme7, nme6, nme4, 141809679, nme3.
dITP => 2'-Deoxyinosine 5'-phosphate. dITP + H2O <=> 2'-Deoxyinosine 5'-phosphate + Diphosphate (R03531, EC 3.6.1.66). Catalysed by XTP/dITP diphosphohydrolase: itpa.
2'-Deoxyinosine 5'-phosphate => Deoxyinosine. 2'-Deoxyinosine 5'-phosphate + H2O <=> Deoxyinosine + Orthophosphate (R12958, EC 3.1.3.5, 3.1.3.89). Catalysed by 5'-nucleotidase: nt5m, nt5c2a, 141796754, 141801802, nt5c1aa, nt5c2b, nt5c2l1, 141806043; 5'-deoxynucleotidase: hddc2; 5'-nucleotidase: nt5e.
Deoxyinosine <=> Hypoxanthine. Deoxyinosine + Orthophosphate <=> Hypoxanthine + 2-Deoxy-D-ribose 1-phosphate (R02748, EC 2.4.2.1). Catalysed by purine-nucleoside phosphorylase: pnp4a, pnp6, pnp4b, pnp5b, pnp5a.
dIDP => 2'-Deoxyinosine 5'-phosphate. dIDP + H2O <=> 2'-Deoxyinosine 5'-phosphate + Orthophosphate (R10235, EC 3.6.1.64). Catalysed by U8 snoRNA-decapping enzyme: 141799350.
ITP => IDP. ITP + H2O <=> IDP + Orthophosphate (R00719, EC 3.6.1.5). Catalysed by apyrase: entpd1, entpd3.
IDP <=> ITP. ATP + IDP <=> ADP + ITP (R00722, EC 2.7.4.6). Catalysed by nucleoside-diphosphate kinase: nme2a, nme7, nme6, nme4, 141809679, nme3.
IDP => IMP. IDP + H2O <=> IMP + Orthophosphate (R00961, EC 3.6.1.5, 3.6.1.6, 3.6.1.64). Catalysed by apyrase: entpd1, entpd3; ectonucleoside triphosphate diphosphohydrolase 5/6: entpd6, entpd5b, entpd5a; soluble calcium-activated nucleotidase 1: cant1b, cant1a; ectonucleoside triphosphate diphosphohydrolase 4: entpd4; U8 snoRNA-decapping enzyme: 141799350.
dAMP <=> dADP. ATP + dAMP <=> ADP + dADP (R01547, EC 2.7.4.3). Catalysed by adenylate kinase: ak6.
dAMP => Deoxyadenosine. dAMP + H2O <=> Deoxyadenosine + Orthophosphate (R02088, EC 3.1.3.5, 3.1.3.89). Catalysed by 5'-nucleotidase: nt5m, nt5c2a, 141796754, 141801802, nt5c1aa, nt5c2b, nt5c2l1, 141806043; 5'-deoxynucleotidase: hddc2; 5'-nucleotidase: nt5e.
Deoxyadenosine => dAMP. ATP + Deoxyadenosine <=> ADP + dAMP (R02089, EC 2.7.1.76). Catalysed by deoxycitidine/deoxyadenosine/deoxyguanosine kinase: 141791811, dck.
Deoxyadenosine => Deoxyinosine. Deoxyadenosine + H2O <=> Deoxyinosine + Ammonia (R02556, EC 3.5.4.4). Catalysed by adenosine deaminase: ada.
Deoxyadenosine <=> Adenine. Deoxyadenosine + Orthophosphate <=> Adenine + 2-Deoxy-D-ribose 1-phosphate (R02557, EC 2.4.2.1). Catalysed by purine-nucleoside phosphorylase: pnp4a, pnp6, pnp4b, pnp5b, pnp5a.

## Modules complete in this genome
Adenine ribonucleotide biosynthesis, IMP => ADP,ATP (M00049)
Pyrimidine ribonucleotide biosynthesis, UMP => UDP/UTP,CDP/CTP (M00052)
Pyrimidine deoxyribonucleotide biosynthesis, UDP => dTTP (M00938)
Guanine ribonucleotide degradation, GMP => Urate (M00959)
Adenine ribonucleotide degradation, AMP => Urate (M00958)
